Vitamin B6 metabolism - Trypanosoma brucei gambiense
KEGG pathway tbg00750
Organism: Trypanosoma brucei gambiense (Eukaryotes > Protists > Euglenozoa > Kinetoplasts)
Derived from the reference map by orthology, which does not show that the pathway is active here.
Class: Metabolism > Metabolism of cofactors and vitamins

Reactions:
- O-Phospho-4-hydroxy-L-threonine => 4-Hydroxy-L-threonine. O-Phospho-4-hydroxy-L-threonine + H2O <=> 4-Hydroxy-L-threonine + Orthophosphate (R05086, EC 4.2.3.1). Catalysed by threonine synthase: TbgDal_VII4960.
- Pyridoxal => Pyridoxal phosphate. ATP + Pyridoxal <=> ADP + Pyridoxal phosphate (R00174, EC 2.7.1.35). Catalysed by pyridoxine kinase: TbgDal_VI2510.
- Pyridoxine => Pyridoxine phosphate. ATP + Pyridoxine <=> ADP + Pyridoxine phosphate (R01909, EC 2.7.1.35). Catalysed by pyridoxine kinase: TbgDal_VI2510.
- Pyridoxamine => Pyridoxamine phosphate. ATP + Pyridoxamine <=> ADP + Pyridoxamine phosphate (R02493, EC 2.7.1.35). Catalysed by pyridoxine kinase: TbgDal_VI2510.
